ModelinRefCondition_5mta (SystemsBioinformatics/cbmpy): genome-scale metabolic model of an organism or community that the file does not name
File ModelinRefCondition_5mta.xml in the GitHub repository SystemsBioinformatics/cbmpy.
Model "FAMESynFBAModel_5a03c09ddb57799ed03435916b9114e0" (cbmpy_fbc_model) generated with CBMPy (0.7.3.346) on Sun, 14 Aug 2016 00:00:18.

The model has 905 reactions, 817 metabolites and 0 genes. Metabolites by compartment: cytosol 696, periplasm 59, extracellular space 52, thylakoid lumen 10.
The model file names no subsystems; reactions are grouped by the subsystem or pathway that their identifiers have in BiGG, VMH, KEGG or MetaCyc, so a group may be only a fragment of its pathway.

Subsystems (reactions, genes):
- Cell Envelope Biosynthesis: 70, 0
- Cofactor and Prosthetic Group Biosynthesis: 67, 0
- Exchange and demand reactions: 61, 0
- Reactions with no subsystem: 47, 0
- Transport, Outer Membrane Porin: 44, 0
- Nucleotide Salvage Pathway: 40, 0
- Transport: 35, 0
- Arginine and proline metabolism: 34, 0
- Fatty acid biosynthesis: 30, 0
- Glycerophospholipid metabolism: 24, 0
- Transport, Inner Membrane: 23, 0
- Galactolipids metabolism: 23, 0
- Glycolysis / Gluconeogenesis: 22, 0
- Alternate Carbon Metabolism: 19, 0
- Tyrosine, Tryptophan, and Phenylalanine Metabolism: 19, 0
- tRNA charging: 19, 0
- Porphyrin and chlorophyll metabolism: 19, 0
- Purine and Pyrimidine Biosynthesis: 17, 0
- Oxidative Phosphorylation: 16, 0
- Valine, leucine, and isoleucine metabolism: 14, 0
- Carotenoid biosynthesis: 13, 0
- Pentose phosphate pathway: 12, 0
- Folate Metabolism: 12, 0
- Photosynthesis: 11, 0
- Inorganic Ion Transport and Metabolism: 11, 0
- Sulfolipid Biosynthesis: 10, 0
- Histidine metabolism: 10, 0
- Threonine and Lysine Metabolism: 10, 0
- Citric Acid Cycle: 7, 0
- Ubiquinone and other pterpenoids biosynthesis: 7, 0
- Alanine and Aspartate Metabolism: 6, 0
- Cysteine Metabolism: 6, 0
- Glutamate metabolism: 6, 0
- Lipopolysaccharide Biosynthesis / Recycling: 5, 0
- Pyruvate metabolism: 5, 0
- Glyoxylate and dicarboxylate metabolism: 5, 0
- Nitrogen metabolism: 5, 0
- Methionine Metabolism: 5, 0
- Vitamins and Cofactor Biosynthesis: 4, 0
- Riboflavin metabolism: 3, 0
- Starch and sucrose metabolism: 3, 0
- Fructose and mannose metabolism: 3, 0
- Terpenoid backbone biosynthesis: 3, 0
- Methylglyoxal Metabolism: 3, 0
- Anaplerotic Reactions: 3, 0
- Membrane Lipid Metabolism: 3, 0
- Peptidoglycan biosynthesis: 2, 0
- Vitamin B6 metabolism: 2, 0
- Butanoate metabolism: 2, 0
- Glyoxylate Metabolism: 2, 0
- Cofactor biosynthesis: Vitamin B12: 2, 0
- Heme Degradation: 2, 0
- PHB byosynthesis: 2, 0
- Nucleotides: 2, 0
- cyanophycin metabolism: 2, 0
- Central Metabolism: 2, 0
- Steroid biosynthesis: 2, 0
- Purine metabolism: 2, 0
- NAD Metabolism: 2, 0
- Pyrimidine metabolism: 2, 0
- Gluconeogenesis: 2, 0
- Glycine, serine, alanine, and threonine metabolism: 2, 0
- Polyprenyl Metabolism: 2, 0
- Glycogen and sucrose metabolism: 2, 0
- Tyrosine metabolism: 2, 0
- Folate biosynthesis: 2, 0
- Galactose metabolism: 2, 0
- Glutathione metabolism: 2, 0
- Glycine and Serine Metabolism: 2, 0
- Purine synthesis: 2, 0
- Transport: Thylakoid Membrane: 2, 0
- Nucleotide Metabolism: 1, 0
- Tetrahydrobiopterin: 1, 0
- ROS Detoxification: 1, 0
- Respiration: 1, 0
- Carbon fixation: 1, 0
- TCA cycle: 1, 0
- Amino Acid Metabolism: 1, 0
- Sulfur Cysteine and methionine metabolism: 1, 0
- Sterol Metabolism: 1, 0
- beta-Alanine metabolism: 1, 0
- Pyridoxine Metabolism: 1, 0
- Hydrogen production: 1, 0
- Phenylalanine metabolism: 1, 0
- Transport, Outer Membrane: 1, 0
- Cholesterol metabolism: 1, 0
- Thiamin Biosynthesis: 1, 0
- Thiamine metabolism: 1, 0
- CoA Biosynthesis: 1, 0
- Transport, extracellular: 1, 0
- Urea cycle/amino group metabolism: 1, 0
- Calvin cycle/Pentose phosphate pathway: 1, 0
- Biomass and maintenance functions: 1, 0
- IMP Biosynthesis: 1, 0
- Transport, ABC system: 1, 0
- Vitamin B12 metabolism: 1, 0
- COA SYNTHESIS: 1, 0
- Tryptophan metabolism: 1, 0
- Peptidoglycan Metabolism: 1, 0
- Cofactor and Prosthetic Group Biosynthesis, Porphyrin and Chlorophyll Metabolism: 1, 0
- Heme synthesis: 1, 0
- Inositol phosphate metabolism: 1, 0
- Terpenoid Biosynthesis: 1, 0
- Phenylalanine, tyrosine and tryptophan biosynthesis: 1, 0
- Glycerolipid metabolism: 1, 0
- Phylloquinone biosynthesis: 1, 0
- Glycine, serine and threonine metabolism: 1, 0
- Methionine and cysteine metabolism: 1, 0
- UREA CYCLE: 1, 0
- Photorespiration/Glyoxylate Degredation: 1, 0
- Aminosugar metabolism: 1, 0
- Carbohydrate Metabolism: 1, 0

Biomass reaction BiomassLipid: 0.13211 Digalactosyl-diacylglycerol(n-C16) + 0.009757 Digalactosyl-diacylglycerol(n-C16_1) + 0.00226 Digalactosyl-diacylglycerol(n-C18_0) + 0.002953 Digalactosyl-diacylglycerol(n-C18_1) + 0.002953 Digalactosyl-diacylglycerol(n-C18_1) + 0.033727 Digalactosyl-diacylglycerol(n-C18_2) + 0.073361 Digalactosyl-diacylglycerol(n-C18_3) + 0.000963 Digalactosyl-diacylglycerol(n-C18_3) + 0.00398 Digalactosyl-diacylglycerol(n-C18_4) + 0.192938 1,2-Diacyl-3-beta-D-galactosyl-sn-glycerol (n-C16) + 0.01123 1,2-Diacyl-3-beta-D-galactosyl-sn-glycerol (n-C16_1) + 0.000497 1,2-Diacyl-3-beta-D-galactosyl-sn-glycerol (n-C18_0) + 0.004602 1,2-Diacyl-3-beta-D-galactosyl-sn-glycerol (n-C18_1) + 0.004602 1,2-Diacyl-3-beta-D-galactosyl-sn-glycerol (n-C18_1) + 0.061434 1,2-Diacyl-3-beta-D-galactosyl-sn-glycerol (n-C18_2) + 0.091587 1,2-Diacyl-3-beta-D-galactosyl-sn-glycerol (n-C18_3) + 0.00046 1,2-Diacyl-3-beta-D-galactosyl-sn-glycerol (n-C18_3) + 0.002761 1,2-Diacyl-3-beta-D-galactosyl-sn-glycerol (n-C18_4) + 0.05087 Phosphatidylglycerol (dihexadecanoyl, n-C16_0) + 0.000867 Phosphatidylglycerol (dihexadec-9-enoyl, n-C16_1) + 0.001744 Phosphatidylglycerol (dioctadecanoyl, n-C18_0) + 0.003246 Phosphatidylglycerol (dioctadec-9-enoyl, n-C18_1) + 0.003246 Phosphatidylglycerol (dioctadec-enoyl, n-C18_1) + 0.032967 Phosphatidylglycerol (dioctadec-9-12-dienoyl, n-C18_2) + 6e-06 Phosphatidylglycerol (dioctadec-6-9-12-trienoyl, n-C18_3) + 0.008236 Phosphatidylglycerol (dioctadec-9-12-15-trienoyl, n-C18_3) + 6e-06 Phosphatidylglycerol (dioctadec-6-9-12-15-tetraenoyl, n-C18_4) + 0.151958 Sulfoquinovosyldiacylglycerol (n-C16_0) + 0.017555 Sulfoquinovosyldiacylglycerol (n-C16_1) + 0.003336 Sulfoquinovosyldiacylglycerol (n-C18_0) + 0.01952 Sulfoquinovosyldiacylglycerol (n-C18_1) + 0.01952 Sulfoquinovosyldiacylglycerol (n-C18_1) + 0.051887 Sulfoquinovosyldiacylglycerol (n-C18_2) + 0.001606 Sulfoquinovosyldiacylglycerol (n-C18_3) + 0.002224 Sulfoquinovosyldiacylglycerol (n-C18_3) + 6e-06 Sulfoquinovosyldiacylglycerol (n-C18_4) => Biomass Lipid

Biomass reaction BiomassProtein: 0.0849442 L-Alanine + 0.050423 L-Arginine + 0.0405602 L-Asparagine + 0.050323 L-Aspartate + 0.00996374 L-Cysteine + 0.0556556 L-Glutamine + 0.0605881 L-Glutamate + 0.0738726 Glycine + 0.018619 L-Histidine + 0.0628011 L-Isoleucine + 0.114131 L-Leucine + 0.0418688 L-Lysine + 0.0196255 L-Methionine + 0.040158 L-Phenylalanine + 0.0513274 L-Proline + 0.0580707 L-Serine + 0.0549512 L-Threonine + 0.0154991 L-Tryptophan + 0.0291865 L-Tyrosine + 0.0674315 L-Valine + 4.32 ATP + 4.32 H2O => 4.32 ADP + 4.32 Phosphate + 4.32 H+ + Biomass Protein